Pathway: Bacterial invasion of epithelial cells - Salmonella enterica subsp. enterica serovar Typhimurium 14028S
KEGG pathway seo05100
Organism: Salmonella enterica subsp. enterica serovar Typhimurium 14028S (Prokaryotes > Bacteria > Enterobacteria > Salmonella)
Genes are placed on KEGG's reference pathway by orthology. The organism may not use every step.
Class: Human Diseases > Infectious disease: bacterial

Many pathogenic bacteria can invade phagocytic and non-phagocytic cells and colonize them intracellularly, then become disseminated to other cells. Invasive bacteria induce their own uptake by non-phagocytic host cells (e.g. epithelial cells) using two mechanisms referred to as zipper model and trigger model. Listeria, Staphylococcus, Streptococcus, and Yersinia are examples of bacteria that enter using the zipper model. These bacteria express proteins on their surfaces that interact with cellular receptors, initiating signalling cascades that result in close apposition of the cellular membrane around the entering bacteria. Shigella and Salmonella are the examples of bacteria entering cells using the trigger model. These bacteria use type III secretion systems to inject protein effectors that interact with the actin cytoskeleton.

## Genes
  sinH (STM14_3085): intimin-like protein [K13735]
  sipD (STM14_3482): translocation machinery component [K13287]
  sipC (STM14_3483): translocation machinery component [K13286]
  sipB (STM14_3484): translocation machinery component [K13285]
  sopD (STM14_3550): secreted effector protein [K13739]
  sipA (STM14_3481): secreted effector protein [K13284]
  sptP (STM14_3477): protein tyrosine phosphatase/GTPase activating protein [K13740]
  sopE2 (STM14_2244): type III-secreted effector protein [K13741]
  sopB (STM14_1237): secreted effector protein [K13085; EC 3.1.3.78]
